One subsystem of KBase model GCF_001420915.1, a genome-scale metabolic model of Agarivorans gilvus: 3 reactions and 6 genes.
The model file names no subsystems; reactions are grouped by the subsystem or pathway that their identifiers have in BiGG, VMH, KEGG or MetaCyc, so a group may be only a fragment of its pathway.

reaction | equation | compartment | EC | gene rule | PMID
H2Ot5 | H2O [cytosol] => H2O [extracellular space] | several | - | - | -
GLUt2 | L-Glutamate [extracellular space] + H+ [extracellular space] <=> L-Glutamate [cytosol] + H+ [cytosol] | several | - | AR383_RS06815 | -
L-lysine transport out via proton antiport reversible | L-Lysine [cytosol] + H+ [extracellular space] <=> L-Lysine [extracellular space] + H+ [cytosol] | several | - | AR383_RS06955 and AR383_RS10360 and AR383_RS19430 and AR383_RS03780 and AR383_RS07410 | -

Genes: AR383_RS06815, AR383_RS06955, AR383_RS10360, AR383_RS19430, AR383_RS03780, AR383_RS07410

Subsystem: Transport, Vacuolar